Pathway: Biosynthesis of various antibiotics - Ralstonia pseudosolanacearum RS 476
KEGG pathway rpu00998
Organism: Ralstonia pseudosolanacearum RS 476 (Prokaryotes > Bacteria > Betaproteobacteria > Ralstonia)
Derived from the reference map by orthology, which does not show that the pathway is active here.
Only part of this genome's gene assignments is listed here.
Class: Metabolism > Biosynthesis of other secondary metabolites

Reactions:
  Anthraniloyl-CoA => 2-Methylquinolin-4-ol. Anthraniloyl-CoA + 2 Malonyl-CoA <=> 2-Methylquinolin-4-ol + 3 CO2 + 3 CoA (R12049, EC 2.3.1.-). Catalysed by acyl carrier protein: CDC45_05380.
  O-Phospho-L-serine => N-[(2S)-2-Amino-2-carboxyethyl]-L-glutamate. O-Phospho-L-serine + L-Glutamate <=> N-[(2S)-2-Amino-2-carboxyethyl]-L-glutamate + Orthophosphate (R11705, EC 2.5.1.140). Catalysed by N-(2-amino-2-carboxyethyl)-L-glutamate synthase: CDC45_19715.
  N-[(2S)-2-Amino-2-carboxyethyl]-L-glutamate => L-2,3-Diaminopropanoate. N-[(2S)-2-Amino-2-carboxyethyl]-L-glutamate + NAD+ + H2O <=> 2-Oxoglutarate + L-2,3-Diaminopropanoate + NADH + H+ (R11655, EC 1.5.1.51). Catalysed by N-[(2S)-2-amino-2-carboxyethyl]-L-glutamate dehydrogenase: CDC45_19720.
